filtered-Reactions.tbl (DriesClose/Validation-PaRMMoSaHN): Salmonella enterica serotype O:54 O antigen biosynthesis
Organism: an organism or community that the file does not name
4 reactions and 2 genes.

reaction | equation | compartment | EC | gene rule | PMID
rxn00292_c0: UDP-N-acetyl-D-glucosamine 2-epimerase | H2O + UDP-N-acetylglucosamine => UDP + N-Acetyl-D-mannosamine | cytosol | 5.1.3.14 | EGBHEG_24720 | -
rxn00297_c0: UDP-N-acetyl-D-glucosamine 2-epimerase | UDP-N-acetylglucosamine <=> UDP-N-acetyl-D-mannosamine | cytosol | 5.1.3.14 | EGBHEG_24720 | -
rxn01953_c0: N-acetyl-D-mannosamine N-acetylmannosaminohydrolase | H2O + UDP-N-acetyl-D-mannosamine => UDP + N-Acetyl-D-mannosamine | cytosol | 5.1.3.14 | EGBHEG_24720 | -
rxn08040_c0: UDP-N-acetyl-D-glucosamine:undecaprenyl-phosphate N-acetyl-D-glucosamine phosphotransferase | UDP-N-acetylglucosamine + Undecaprenylphosphate <=> UMP + Undecaprenyl diphospho N-acetyl-glucosamine | cytosol | 2.7.8.33 | EGBHEG_20505 | -

Genes: EGBHEG_24720, EGBHEG_20505